bin_41 (msysbio/microbetag): Amino sugar and nucleotide sugar metabolism
Organism: an organism or community that the file does not name
13 reactions and 12 genes.
The model file names no subsystems; reactions are grouped by the subsystem or pathway that their identifiers have in BiGG, VMH, KEGG or MetaCyc, so a group may be only a fragment of its pathway.

1. N-acetylmuramate 6-phosphate hydro-lyase (N-acetyl-D-glucosamine 6-phosphate forming), EC 4.2.1.126
   H2O + MurNAc 6-phosphate ⇌ D-Lactate + H+ + N-Acetyl-D-glucosamine 6-phosphate  (cytosol)
   Genes: bin_41.peg.1449

2. N-Acetyl-D-glucosamine-6-phosphate amidohydrolase, EC 3.5.1.25
   N-Acetyl-D-glucosamine 6-phosphate + H2O ⇌ Acetate + D-Glucosamine phosphate  (cytosol)
   Genes: bin_41.peg.1457

3. D-glucosamine-6-phosphate aminohydrolase (ketol isomerizing), EC 3.5.99.6
   H2O + D-Glucosamine phosphate → NH3 + D-fructose-6-phosphate  (cytosol)
   Genes: bin_41.peg.5308 or bin_41.peg.7120 or bin_41.peg.4374

4. D-Glucosamine 1-phosphate 1,6-phosphomutase, EC 5.4.2.10
   D-Glucosamine1-phosphate ⇌ D-Glucosamine phosphate  (cytosol)
   Genes: bin_41.peg.7745

5. UDP-N-acetylmuramate:NADP+ oxidoreductase, EC 1.1.1.158, 1.3.1.98
   NADP + UDP-MurNAc ⇌ UDP-N-acetylglucosamine enolpyruvate + NADPH + H+  (cytosol)
   Genes: bin_41.peg.2140

6. chitobiose N-acetylglucosaminohydrolase, EC 3.2.1.52
   Chitobiose + H2O → 2 N-Acetyl-D-glucosamine  (cytosol)
   Genes: bin_41.peg.1455

7. Acetyl-CoA:D-glucosamine-1-phosphate N-acetyltransferase, EC 2.3.1.157
   D-Glucosamine1-phosphate + Acetyl-CoA → N-Acetyl-D-glucosamine1-phosphate + CoA + H+  (cytosol)
   Genes: bin_41.peg.4549 and bin_41.peg.4549

8. UTP:N-acetyl-alpha-D-glucosamine-1-phosphate uridylyltransferase, EC 2.7.7.23
   UTP + N-Acetyl-D-glucosamine1-phosphate → PPi + UDP-N-acetylglucosamine  (cytosol)
   Genes: bin_41.peg.4549 and bin_41.peg.4549

9. UDP-N-acetyl-D-glucosamine 2-epimerase, EC 3.2.1.183, 5.1.3.14
   H2O + UDP-N-acetylglucosamine → N-Acetyl-D-mannosamine + UDP  (cytosol)
   Genes: bin_41.peg.5231

10. UDP-N-acetyl-D-glucosamine 2-epimerase, EC 5.1.3.14
   UDP-N-acetylglucosamine ⇌ UDP-N-acetyl-D-mannosamine  (cytosol)
   Genes: bin_41.peg.5231

11. Phosphoenolpyruvate:UDP-N-acetyl-D-glucosamine 1-carboxyvinyl-transferase, EC 2.5.1.7
   UDP-N-acetylglucosamine + Phosphoenolpyruvate → Phosphate + UDP-N-acetylglucosamine enolpyruvate  (cytosol)
   Genes: bin_41.peg.4012

12. UDP-N-acetyl-D-glucosamine:NAD+ 6-oxidoreductase, EC 1.1.1.136
   H2O + 2 NAD + UDP-N-acetylglucosamine ⇌ UDP-N-acetyl-D-glucosaminouronate + 2 NADH + 3 H+  (cytosol)
   Genes: bin_41.peg.3365

13. UDP-N-acetyl-D-glucosamine 4-epimerase, EC 5.1.3.2, 5.1.3.7
   UDP-N-acetylglucosamine → UDP-N-acetyl-D-galactosamine  (cytosol)

Genes: bin_41.peg.5231, bin_41.peg.1457, bin_41.peg.1449, bin_41.peg.5308, bin_41.peg.7120, bin_41.peg.4374, bin_41.peg.2140, bin_41.peg.4012, bin_41.peg.1455, bin_41.peg.3365, bin_41.peg.4549, bin_41.peg.7745